Homo sapiens (matthiaskoenig/cy3sbml): Alanine and Aspartate Metabolism
Organism: Homo sapiens
5 reactions and 5 genes.

1. Aspartate transaminase (ASPTA), EC 2.6.1.1
   2-Oxoglutarate + L-Aspartate <-> L-Glutamate + Oxaloacetate  (cytosol)
   Genes: GOT1

2. L-asparaginase (mitochondrial) (ASNNm), EC 3.5.1.1, 3.5.1.38, 3.5.5.4
   L-Asparagine + H2O -> L-Aspartate + Ammonium  (mitochondria)
   Genes: ASRGL1

3. Aspartate transaminase (ASPTAm), EC 2.6.1.1
   2-Oxoglutarate + L-Aspartate <-> L-Glutamate + Oxaloacetate  (mitochondria)
   Genes: GOT2

4. Argininosuccinate synthase (ARGSS), EC 6.3.4.5
   L-Aspartate + ATP + L-Citrulline -> AMP + N(omega)-(L-Arginino)succinate + H+ + Diphosphate  (cytosol)
   Genes: ASS1

5. Argininosuccinate lyase (ARGSL), EC 4.3.2.1
   N(omega)-(L-Arginino)succinate <-> L-Arginine + Fumarate  (cytosol)
   Genes: ASL